Bacterial secretion system - Paenarthrobacter sp. YJN-5
KEGG pathway payj03070
Organism: Paenarthrobacter sp. YJN-5 (Prokaryotes > Bacteria > Actinomycetota > Paenarthrobacter)
The steps and any description are KEGG's general ones. This genome's genes are matched to them by orthology.
Only part of this genome's gene assignments is listed here.
Class: Environmental Information Processing > Membrane transport

Gram-negative bacteria secrete a wide range of proteins whose functions include biogenesis of organelles, such as pilli and flagella, nutrient acquisition, virulence, and efflux of drugs and other toxins. Six distinct secretion systems have been shown to mediate protein export through the inner and outer membranes of Gram-negative bacteria. These pathways are highly conserved throughout the Gram-negative bacterial species. In Gram-positive bacteria, secreted proteins are commonly translocated across the single membrane by the Sec pathway or the two-arginine (Tat) pathway.

## Genes
- tadA (HMI59_22685): general secretion pathway protein E [K02454; EC 7.4.2.8]
- secA (HMI59_07350): preprotein translocase subunit SecA [K03070; EC 7.4.2.8]
- secE (HMI59_06030): preprotein translocase subunit SecE [K03073]
- secE (HMI59_22015): preprotein translocase subunit SecE [K03073]
- secF (HMI59_10390): preprotein translocase subunit SecF [K03074]
- secG (HMI59_11410): preprotein translocase subunit SecG [K03075]
- secG (HMI59_21560): preprotein translocase subunit SecG [K03075]
- secY (HMI59_06220): preprotein translocase subunit SecY [K03076]
- secY (HMI59_21565): preprotein translocase subunit SecY [K03076]
- ffh (HMI59_09635): signal recognition particle subunit SRP54 [K03106; EC 3.6.5.4]
- ftsY (HMI59_09610): fused signal recognition particle receptor [K03110]
- tatA (HMI59_10960): sec-independent protein translocase protein TatA [K03116]
- tatC (HMI59_10955): sec-independent protein translocase protein TatC [K03118]
- yajC (HMI59_10380): preprotein translocase subunit YajC [K03210]
- yidC (HMI59_00025): YidC/Oxa1 family membrane protein insertase [K03217]
